Bacillota_E_sp_3 (MetabioinfomicsLab/Sanguineti_2025_code): map00550
Organism: an organism or community that the file does not name
4 reactions and 3 genes.

reaction | equation | compartment | EC | gene rule | PMID
Phosphoenolpyruvate:UDP-N-acetyl-D-glucosamine 1-carboxyvinyl-transferase | Phosphoenolpyruvate + UDP-N-acetylglucosamine → Phosphate + UDP-N-acetylglucosamine enolpyruvate | cytosol | 2.5.1.7 | mca_mca_bin_173119_contig_89435_972_1 | -
UDP-N-acetylmuramoyl-L-alanine:D-glutamate ligase(ADP-forming) | ATP + D-Glutamate + UDP-N-acetylmuramoyl-L-alanine → ADP + Phosphate + H+ + UDP-N-acetylmuramoyl-L-alanyl-D-glutamate | cytosol | 6.3.2.9 | mca_mca_bin_173119_contig_78321_1434_52 | -
UDP-N-acetyl-D-glucosamine:undecaprenyl-diphospho-N-acetylmuramoyl-L-alanyl-gamma-D-glutamyl-meso-2,6-diaminopimeloyl-D-alanyl-D-alanine 4-beta-N-acetylglucosaminlytransferase | UDP-N-acetylglucosamine + Undecaprenyl-diphospho-N-acetylmuramoyl-L-alanyl-D-glutamyl-meso-2-6-diaminopimeloyl-D-alanyl-D-alanine ⇌ UDP + Undecaprenyl-diphospho-N-acetylmuramoyl--N-acetylglucosamine-L-ala-D-glu-meso-2-6-diaminopimeloyl-D-ala-D-ala | cytosol | 2.4.1.227 | mca_mca_bin_173119_contig_143304_1683_577 | -
UDP-N-acetyl-D-glucosamine:N-acetyl-alpha-D-muramyl(oyl-L-Ala-gamma-D-Glu-L-Lys-D-Ala-D-Ala)-diphosphoundecaprenol 4-beta-N-acetylglucosaminlytransferase | UDP-N-acetylglucosamine + MurAc(oyl-L-Ala-D-gamma-Glu-L-Lys-D-Ala-D-Ala)-diphospho- undecaprenol ⇌ UDP + Undecaprenyl-diphospho-N-acetylmuramoyl-(N-acetylglucosamine)-L-alanyl-gamma-D-glutamyl-L-lysyl-D-alanyl-D-alanine | cytosol | 2.4.1.227 | mca_mca_bin_173119_contig_143304_1683_577 | -

Genes: mca_mca_bin_173119_contig_89435_972_1, mca_mca_bin_173119_contig_78321_1434_52, mca_mca_bin_173119_contig_143304_1683_577